Transport, thylakoid lumen in an organism or community that the file does not name
Subsystem of iRC1080-Chapman3 (JamesOrr270/computational_approaches_to_biology), a genome-scale metabolic model of an organism or community that the file does not name. It holds 18 reactions and 4 genes.

1. alpha-carotene transport (ACAROtu)
   alpha-Carotene [chloroplast] <=> alpha-Carotene [thylakoid Lumen]

2. beta carotene transport (Thylakoid Lumen) (CAROtu)
   beta-Carotene [thylakoid Lumen] <=> beta-Carotene [chloroplast]

3. chlorophyll a transport, lumen (CHLAtu)
   Chlorophyll a [chloroplast] <=> Chlorophyll a [thylakoid Lumen]

4. chlorophyllide b transport, lumen (CHLDBtu)
   Chlorophyllide b [chloroplast] <=> Chlorophyllide b [thylakoid Lumen]

5. gamma-carotene transport (GCAROtu)
   gamma-Carotene [chloroplast] <=> gamma-Carotene [thylakoid Lumen]

6. Geranylgeranyl diphosphate transport via diffusion, thylakoid lumen (GGDPtu)
   Geranylgeranyl diphosphate [chloroplast] <=> Geranylgeranyl diphosphate [thylakoid Lumen]

7. oxidized glutathione transport via diffusion, lumen (GTHOXtu)
   Oxidized glutathione [chloroplast] <=> Oxidized glutathione [thylakoid Lumen]

8. reduced glutathione transport via diffusion, lumen (GTHRDtu)
   Reduced glutathione [chloroplast] <=> Reduced glutathione [thylakoid Lumen]

9. H2O transport by passive diffusion, Thylakoid Lumen (H2Othu)
   H2O [thylakoid Lumen] <=> H2O [chloroplast]
   Genes: CRv4_Au5.s12.g4049.t1 or CRv4_Au5.s17.g7269.t1

10. proton transport via diffusion, thylakoid lumen (Htu)
   H+ [chloroplast] <=> H+ [thylakoid Lumen]

11. Divalent cation (Mg2+) transport system, thylakoid (MG2tu)
   Magnesium [chloroplast] <=> Magnesium [thylakoid Lumen]
   Genes: CRv4_Au5.s13.g4356.t1

12. NADPH transport  by free diffusion, Thylakoid Lumen (NADPHtu)
   NADPH [chloroplast] <=> NADPH [thylakoid Lumen]

13. NADP transport  by free diffusion, Thylakoid Lumen (NADPtu)
   NADP+ [chloroplast] <=> NADP+ [thylakoid Lumen]

14. O2 transport (diffusion), Thylakoid Lumen (O2trhu)
   O2 [chloroplast] <=> O2 [thylakoid Lumen]

15. Isopentenyl diphosphate transport via diffusion, thylakoid lumen (PDPtu)
   Phytyl diphosphate [chloroplast] <=> Phytyl diphosphate [thylakoid Lumen]

16. Diphosphate transport via diffusion, thylakoid lumen (PPItu)
   Diphosphate [chloroplast] <=> Diphosphate [thylakoid Lumen]

17. chlorophyllide a transport via ABC system, thylakoid lumen (CHLDA1tu)
   ATP [chloroplast] + Chlorophyllide a [thylakoid Lumen] + H2O [chloroplast] => ADP [chloroplast] + Chlorophyllide a [chloroplast] + H+ [chloroplast] + Phosphate [chloroplast]
   Genes: CRv4_Au5.s4.g11849.t1

18. chlorophyllide a transport via ABC system, thylakoid lumen (CHLDA2tu)
   ATP [chloroplast] + Chlorophyllide a [chloroplast] + H2O [chloroplast] => ADP [chloroplast] + Chlorophyllide a [thylakoid Lumen] + H+ [chloroplast] + Phosphate [chloroplast]
   Genes: CRv4_Au5.s4.g11849.t1